Flavonoid, isoflavonoid, and polyphenol metabolism in Escherichia coli 3003
Subsystem of AGORA2 Escherichia coli 3003, a genome-scale metabolic model of Escherichia coli 3003, version 2.01. It holds 23 reactions and 23 genes.

reaction | equation | compartment | EC | gene rule | PMID
AMZMT: S-Adenosyl-L-methionine:zymosterol C-methyltransferase | S-Adenosyl-L-methionine + zymosterol ⇌ S-Adenosyl-L-homocysteine + Fecosterol + H+ | cytosol | - | WP_000816232.1 or EC3003_RS14615 | -
CARTNLMT: S-Adenosyl-L-methionine: Cycloartenol Methyltransferase | S-Adenosyl-L-methionine + Cycloartenol ⇌ 24-Methylenecycloartanol + S-Adenosyl-L-homocysteine + H+ | cytosol | - | EC3003_RS14615 or WP_000816232.1 | -
CCLYSMT: S-Adenosyl-L-methionine:cytochrome-c-L-lysine N6-methyltransferase | Protein N6,N6-dimethyl-L-lysine + S-Adenosyl-L-methionine ⇌ Protein N6,N6,N6-trimethyl-L-lysine + S-Adenosyl-L-homocysteine | cytosol | - | EC3003_RS11765 | -
CLYSMT: S-Adenosyl-L-methionine:calmodulin-L-lysine N6-methyltransferase | S-Adenosyl-L-methionine + Calmodulin L-lysine ⇌ S-Adenosyl-L-homocysteine + Calmodulin N6-methyl-L-lysine + H+ | cytosol | - | EC3003_RS11765 | -
MDHHTMT: S-adenosyl-L-methionine:16-methoxy-2,3-dihydro-3-hydroxytabersonine N-methyltransferase | 16-Methoxy-2,3-dihydro-3-hydroxytabersonine + S-Adenosyl-L-methionine ⇌ S-Adenosyl-L-homocysteine + Deacetoxyvindoline + H+ | cytosol | - | WP_000805462.1 or EC3003_RS01040 | -
SMTHFMT: S-Adenosyl-L-methionine:5,7,4-trihydroxyflavone 4-O-methyltransferase | S-Adenosyl-L-methionine + Apigenin ⇌ Acacetin + S-Adenosyl-L-homocysteine + H+ | cytosol | - | EC3003_RS07000 or WP_000098896.1 | -
HCCOAHCLT: hydroxycinnamoyl-CoA:anthocyanidin 3,5-diglucoside 5-O-glucoside-6-O-hydroxycinnamoyltransferase | Caffeoyl-CoA + Pelargonidin 3,5-di-beta-D-glucoside ⇌ CoA + H+ + Pelargonidin 3-glucoside 5-caffeoylglucoside | cytosol | - | EC3003_RS19155 | -
HCCOAHCMLT: hydroxycinnamoyl-CoA:anthocyanidin 3,5-diglucoside 5-O-glucoside-6-O-hydroxycinnamoyltransferase | Caffeoyl-CoA + Delphinidin 3,5-diglucoside ⇌ CoA + Delphinidin 3-glucoside 5-caffoyl-glucoside + H+ | cytosol | - | EC3003_RS19155 | -
HCCOAHCT: hydroxycinnamoyl-CoA:anthocyanidin 3,5-diglucoside 5-O-glucoside-6-O-hydroxycinnamoyltransferase | 4-coumaroyl-CoA(4-) + Pelargonidin 3,5-di-beta-D-glucoside ⇌ Pelargonidin 3-O-beta-D-glucoside 5-O-(6-coumaroyl-beta-D-glucoside) + CoA | cytosol | - | EC3003_RS19155 | -
HCLCOAHCT: hydroxycinnamoyl-CoA:anthocyanidin 3,5-diglucoside 5-O-glucoside-6-O-hydroxycinnamoyltransferase | 4-coumaroyl-CoA(4-) + Delphinidin 3,5-diglucoside ⇌ Delphinidin 3-O-beta-D-glucoside 5-O-(6-coumaroyl-beta-D-glucoside) + CoA | cytosol | - | EC3003_RS19155 | -
HCMLCOAHCLT: hydroxycinnamoyl-CoA:anthocyanidin 3,5-diglucoside 5-O-glucoside-6-O-hydroxycinnamoyltransferase | Caffeoyl-CoA + Cyanin ⇌ Cyanidin 3-glucoside 5-caffeoylglucoside + CoA + H+ | cytosol | - | EC3003_RS19155 | -
HCMLCOAHCT: hydroxycinnamoyl-CoA:anthocyanidin 3,5-diglucoside 5-O-glucoside-6-O-hydroxycinnamoyltransferase | 4-coumaroyl-CoA(4-) + Cyanin ⇌ Cyanidin 3-O-beta-D-glucoside 5-O-(6-coumaroyl-beta-D-glucoside) + CoA | cytosol | - | EC3003_RS19155 | -
KVTNHHL: Kievitone-hydrate hydro-lyase | Kievitone hydrate ⇌ H2O + Kievitone | cytosol | - | EC3003_RS05485 | -
MBFRLAAH: 4-Methylumbelliferyl-acetate acylhydrolase | 4-Methylumbelliferyl acetate + H2O ⇌ Acetate + H+ + Hymecromone | cytosol | - | EC3003_RS02660 or WP_000801822.1 | -
MCOAMT: Malonyl-CoA:anthranilate N-malonyltransferase | anthranilate + Malonyl-CoA ⇌ CoA + N-Malonylanthranilate | cytosol | - | EC3003_RS01205 or WP_001186656.1 | -
MNDLTOR: (R)-mandelate:NAD+ 2-oxidoreductase | NAD+ + (R)-Mandelate ⇌ Benzoylformate + H+ + NADH | cytosol | - | WP_001289173.1 or WP_000799946.1 or EC3003_RS17510 | -
QRCTNOR: quercetin:oxygen 2,3-oxidoreductase (decyclizing) | O2 + Quercetin ⇌ 2-Protocatechoylphloroglucinolcarboxylate + carbon monoxide | cytosol | - | WP_000639817.1 | -
RCTRNLOR: (R)-(+)-Citronellal:NAD+ Oxidoreductase | H2O + NAD+ + (R)-(+)-Citronellal ⇌ Citronellate + 2 H+ + NADH | cytosol | - | WP_001289173.1 or WP_000799946.1 or EC3003_RS17510 | -
SCTRNLOR: (S)-(-)-Citronellal:NAD+ Oxidoreductase | H2O + NAD+ + (S)-3,7-Dimethyloct-6-enal ⇌ Citronellate + 2 H+ + NADH | cytosol | - | EC3003_RS17510 or WP_001289173.1 or WP_000799946.1 | -
TMCOR: thiomorpholine-3-carboxylate:NADP+ 5,6-oxidoreductase | NADP+ + Thiomorpholine 3-carboxylate ⇌ 3,4-Dehydrothiomorpholine-3-carboxylate + H+ + NADPH | cytosol | - | WP_001179443.1 or EC3003_RS09680 or WP_001028095.1 | -
TMRPNCOR: thiomorpholine-3-carboxylate:NAD+ 5,6-oxidoreductase | NAD+ + Thiomorpholine 3-carboxylate ⇌ 3,4-Dehydrothiomorpholine-3-carboxylate + H+ + NADH | cytosol | - | WP_001179443.1 or WP_001028095.1 or EC3003_RS09680 | -
VXNTHNNI: violaxanthin-neoxanthin isomerase (epoxide-opening) | Violaxanthin ⇌ Neoxanthin | cytosol | - | WP_000942354.1 or EC3003_RS03750 or EC3003_RS00385 | -
VXTHNNXI: violaxanthin-neoxanthin isomerase (epoxide-opening) | 9-cis-Neoxanthin ⇌ 9-cis-Violaxanthin | cytosol | - | EC3003_RS00385 or EC3003_RS03750 or WP_000942354.1 | -